Saccharomyces cerevisiae S288c (NBISweden/workshop_omics_integration): Glycine and Serine Metabolism
Organism: Saccharomyces cerevisiae S288C
20 reactions and 19 genes.

reaction | equation | compartment | EC | gene rule | PMID
Alanine glyoxylate aminotransferase  irreversible | L-Alanine + Glyoxylate -> Glycine + Pyruvate | cytosol | 2.6.1.44 | AGX1 | -
Glycine hydroxymethyltransferase, reversible | L-Serine + 5,6,7,8-Tetrahydrofolate <-> Glycine + H2O + 5,10-Methylenetetrahydrofolate | cytosol | 2.1.2.1 | SHM2 | -
Glycine hydroxymethyltransferase  reversible  mitochondrial | L-Serine + 5,6,7,8-Tetrahydrofolate <-> Glycine + H2O + 5,10-Methylenetetrahydrofolate | mitochondria | 2.1.2.1 | SHM1 | -
Glycine cleavage complex  lipoamide   mitochondrial | Glycine + H+ + Lipoamide <-> S aminomethyldihydrolipoamide + CO2 | mitochondria | 1.4.4.2 | GCV3 and GCV1 and GCV2 and LPD1 | -
Glycine cleavage system  lipoamide  irreversible  mitochondrial | S aminomethyldihydrolipoamide + 5,6,7,8-Tetrahydrofolate -> Dihydrolipoamide + 5,10-Methylenetetrahydrofolate + Ammonium | mitochondria | 2.1.2.10 | GCV3 and GCV1 and GCV2 and LPD1 | -
Glycine cleavage complex  lipoamide   mitochondrial | Dihydrolipoamide + NAD+ <-> H+ + Lipoamide + NADH | mitochondria | 1.8.1, 1.8.1.4 | GCV1 and GCV2 and GCV3 and LPD1 | -
Glycine cleavage complex  lipoamide   mitochondrial | Dihydrolipoamide + NAD+ -> H+ + Lipoamide + NADH | mitochondria | 1.8.1, 1.8.1.4 | KGD1 and KGD2 and LPD1 | -
Glycine cleavage complex  lipoylprotein   mitochondrial | Glycine + H+ + Lipoylprotein <-> S Aminomethyldihydrolipoylprotein + CO2 | mitochondria | 1.4.4.2 | GCV3 and GCV1 and GCV2 and LPD1 | -
Glycine cleavage complex  lipoylprotein  irreversible  mitochondrial | S Aminomethyldihydrolipoylprotein + 5,6,7,8-Tetrahydrofolate -> Dihydrolipolprotein + 5,10-Methylenetetrahydrofolate + Ammonium | mitochondria | 2.1.2.10 | GCV3 and GCV1 and GCV2 and LPD1 | -
Glycine cleavage complex  lipoylprotein   mitochondrial | Dihydrolipolprotein + NAD+ <-> H+ + Lipoylprotein + NADH | mitochondria | 1.8.1.4 | GCV3 and GCV1 and GCV2 and LPD1 | -
Glycine cleavage system  mitochondrial | Glycine + NAD+ + 5,6,7,8-Tetrahydrofolate -> CO2 + 5,10-Methylenetetrahydrofolate + NADH + Ammonium | mitochondria | 1.4.4.2, 1.8.1.4, 2.1.2.10 | GCV3 and GCV1 and GCV2 and LPD1 | -
Homoserine dehydrogenase  NADH   irreversible | L-Aspartate 4-semialdehyde + H+ + NADH -> L-Homoserine + NAD+ | cytosol | 1.1.1.3 | HOM6 | -
Homoserine kinase | ATP + L-Homoserine -> ADP + H+ + O-Phospho-L-homoserine | cytosol | 2.7.1.39 | THR1 | -
Homoserine dehydrogenase  NADP   irreversible | L-Aspartate 4-semialdehyde + H+ + NADPH -> L-Homoserine + NADP+ | cytosol | - | HOM6 | -
Phosphoglycerate dehydrogenase | 3-Phospho-D-glycerate + NAD+ -> 3-Phosphohydroxypyruvate + H+ + NADH | cytosol | 1.1.1.95 | SER3 or SER33 | -
Phosphoserine transaminase | 3-Phosphohydroxypyruvate + L-Glutamate -> 2-Oxoglutarate + O-Phospho-L-serine | cytosol | 2.6.1.52 | SER1 | -
Phosphoserine phosphatase (L-serine) | H2O + O-Phospho-L-serine -> Phosphate + L-Serine | cytosol | 3.1.3.3 | SER2 | -
Cystathionine beta synthase | L-Homocysteine + L-Serine -> L-Cystathionine + H2O | cytosol | 4.2.1.22 | CYS4 | -
L-serine dehydrogenase | NADP+ + L-Serine <-> 2-Aminomalonate semialdehyde + H+ + NADPH | cytosol | 1.1.1.276 | ORA1 | -
L-serine deaminase | L-Serine -> Ammonium + Pyruvate | cytosol | 4.3.1.15, 4.3.1.17, 4.3.1.19 | CHA1 or SDL1 | -

Genes: AGX1, CYS4, GCV3, GCV1, GCV2, LPD1, SHM2, SHM1, HOM6, THR1, ORA1, KGD1, KGD2, SER3, SER33, SER1, SER2, CHA1, SDL1